Sulfur cycle - Shewanella bicestrii
KEGG pathway sbj01320
Organism: Shewanella bicestrii (Prokaryotes > Bacteria > other Gammaproteobacteria > Shewanella)
The steps and any description are KEGG's general ones. This genome's genes are matched to them by orthology.
Class: Pathway map

Sulfur is one of the six most common chemical elements CHNOPS that constitute living organisms. This map shows a biogeochemical cycle of sulfur compounds and how different microorganisms are responsible for chemical transformations under different environments including atmospheric, hydrospheric and lithospheric environments. Details of chemical reactions and responsible enzymes are shown in map00920 for Sulfur metabolism. Here chemical transformations are represented by KEGG modules, including sulfur reduction from elemental sulfur to hydrogen sulfide by sulfur-reducing bacteria and archaea, sulfide oxidation from hydrogen sulfide to elemental sulfur by sulfur-oxidizing phototrophs, sulfur oxidataion from thiosulfate to sulfate by sulfur-oxidizing chemotrophs, dissimilatory sulfate reduction by sulfate-reducing bacteria and archaea, and assimilatory sulfate reduction by both prokaryotes and eukaryotes excluding animals.

Assimilatory sulfate reduction, sulfate => H2S (module M00176, complete in this genome):
(1) Sulfate => Adenylyl sulfate. ATP + Sulfate <=> Diphosphate + Adenylyl sulfate (R00529, EC 2.7.7.4). Catalysed by sulfate adenylyltransferase subunit 1: CF168_16470; sulfate adenylyltransferase subunit 2: CF168_16475.
(2) Adenylyl sulfate => 3'-Phosphoadenylyl sulfate. ATP + Adenylyl sulfate <=> ADP + 3'-Phosphoadenylyl sulfate (R00509, EC 2.7.1.25). Catalysed by adenylylsulfate kinase: cysC (CF168_16460).
(3) 3'-Phosphoadenylyl sulfate => Sulfite. Thioredoxin + 3'-Phosphoadenylyl sulfate <=> Thioredoxin disulfide + Sulfite + Adenosine 3',5'-bisphosphate (R02021, EC 1.8.4.8). Catalysed by phosphoadenosine phosphosulfate reductase: CF168_16505.
(4) Sulfite => Hydrogen sulfide. Hydrogen sulfide + 3 NADP+ + 3 H2O <=> Sulfite + 3 NADPH + 3 H+ (R00858, EC 1.8.1.2). Catalysed by sulfite reductase (NADPH) flavoprotein alpha-component: CF168_16515; sulfite reductase (NADPH) hemoprotein beta-component: cysI (CF168_16510).

Further reactions:
Thiosulfate => Tetrathionate. 2 Thiosulfate + 2 Ferricytochrome c <=> Tetrathionate + 2 Ferrocytochrome c (R00029, EC 1.8.2.2). Catalysed by thiosulfate dehydrogenase: CF168_02755.
Hydrogen sulfide => L-Cysteine. O-Acetyl-L-serine + Hydrogen sulfide <=> L-Cysteine + Acetate (R00897, EC 2.5.1.47). Catalysed by cysteine synthase: cysK (CF168_12960).
Links Tetrathionate and Thiosulfate. Tetrathionate + 2 e- <=> 2 Thiosulfate (R10150). Catalysed by tetrathionate reductase subunit A: CF168_17650; tetrathionate reductase subunit B: CF168_17640; tetrathionate reductase subunit C: CF168_17645.

Modules complete in this genome:
Cysteine biosynthesis, serine => cysteine (M00021)
Assimilatory sulfate reduction, sulfate => H2S (M00176)
